213.62 (emmamglass/PATHGENN): D-Alanine metabolism
Organism: Helicobacter cinaedi
3 reactions and 4 genes.
The model file names no subsystems; reactions are grouped by the subsystem or pathway that their identifiers have in BiGG, VMH, KEGG or MetaCyc, so a group may be only a fragment of its pathway.
Identifiers like hcp:HCN_0483 are KEGG genes, often of other species, which seem to stand in for this genome's matching genes.

reaction | equation | compartment | EC | gene rule | PMID
rxn38030_c: ALAR | L-Alanine <-> D-Alanine | cytosol | 5.1.1.1 | hcp:HCN_0483 | -
rxn38070_c: ALAALAr | 2 D-Alanine + ATP -> ADP + Phosphate + H+ + Ala-Ala | cytosol | 6.3.2.4 | hcp:HCN_1269 | -
rxn06227_c: D-Alanine:poly(ribitol phosphate) ligase (AMP-forming) | (Ribitol phosphate)n + ATP + D-Alanine <-> O-D-Alanyl-poly(ribitol phosphate) + PPi + AMP + H+ | cytosol | 6.1.1.13 | bthr:YBT1520_30139 or bcad:DBX24_08185 | -

Genes: hcp:HCN_1269, hcp:HCN_0483, bthr:YBT1520_30139, bcad:DBX24_08185